Organism: Bos taurus

Reactions catalysed
DG(a-21:0/14:0/0:0) + Anteisotridecanoyl-CoA => TG(a-21:0/14:0/a-13:0) + Coenzyme A
DG(a-21:0/14:0/0:0) + Anteisopentadecanoyl-CoA => TG(a-21:0/14:0/a-15:0) + Coenzyme A
DG(a-21:0/14:0/0:0) + Anteisoheptadecanoyl-CoA => TG(a-21:0/14:0/a-17:0) + Coenzyme A
DG(a-21:0/14:0/0:0) + Anteisopentacosanoyl-CoA => TG(a-21:0/14:0/a-25:0) + Coenzyme A
DG(a-21:0/14:0/0:0) + Isododecanoyl-CoA => TG(a-21:0/14:0/i-12:0) + Coenzyme A
DG(a-21:0/14:0/0:0) + Isotridecanoyl-CoA => TG(a-21:0/14:0/i-13:0) + Coenzyme A
DG(a-21:0/14:0/0:0) + Isotetradecanoyl-CoA => TG(a-21:0/14:0/i-14:0) + Coenzyme A
DG(a-21:0/14:0/0:0) + Isopentadecanoyl-CoA => TG(a-21:0/14:0/i-15:0) + Coenzyme A
DG(a-21:0/14:0/0:0) + Isohexadecanoyl-CoA => TG(a-21:0/14:0/i-16:0) + Coenzyme A
DG(a-21:0/14:0/0:0) + Isoheptadecanoyl-CoA => TG(a-21:0/14:0/i-17:0) + Coenzyme A
DG(a-21:0/14:0/0:0) + Isooctadecanoyl-CoA => TG(a-21:0/14:0/i-18:0) + Coenzyme A
DG(a-21:0/14:0/0:0) + Isononadecanoyl-CoA => TG(a-21:0/14:0/i-19:0) + Coenzyme A
DG(a-21:0/14:0/0:0) + Isoeicosanoyl-CoA => TG(a-21:0/14:0/i-20:0) + Coenzyme A
DG(a-21:0/14:0/0:0) + Isoheneicosanoyl-CoA => TG(a-21:0/14:0/i-21:0) + Coenzyme A
DG(a-21:0/14:0/0:0) + Isodocosanoyl-CoA => TG(a-21:0/14:0/i-22:0) + Coenzyme A
DG(a-21:0/14:0/0:0) + Isotetracosanoyl-CoA => TG(a-21:0/14:0/i-24:0) + Coenzyme A
DG(a-21:0/15:0/0:0) + Pentadecanoyl-CoA => TG(a-21:0/15:0/15:0) + Coenzyme A
DG(a-21:0/15:0/0:0) + Palmityl-CoA => TG(a-21:0/15:0/16:0) + Coenzyme A
DG(a-21:0/15:0/0:0) + Heptadecanoyl-CoA => TG(a-21:0/15:0/17:0) + Coenzyme A
DG(a-21:0/15:0/0:0) + Stearoyl-CoA => TG(a-21:0/15:0/18:0) + Coenzyme A
DG(a-21:0/15:0/0:0) + Anteisotridecanoyl-CoA => TG(a-21:0/15:0/a-13:0) + Coenzyme A
DG(a-21:0/15:0/0:0) + Anteisopentadecanoyl-CoA => TG(a-21:0/15:0/a-15:0) + Coenzyme A
DG(a-21:0/15:0/0:0) + Anteisoheptadecanoyl-CoA => TG(a-21:0/15:0/a-17:0) + Coenzyme A
DG(a-21:0/15:0/0:0) + Anteisopentacosanoyl-CoA => TG(a-21:0/15:0/a-25:0) + Coenzyme A
DG(a-21:0/15:0/0:0) + Isododecanoyl-CoA => TG(a-21:0/15:0/i-12:0) + Coenzyme A
DG(a-21:0/15:0/0:0) + Isotridecanoyl-CoA => TG(a-21:0/15:0/i-13:0) + Coenzyme A
DG(a-21:0/15:0/0:0) + Isotetradecanoyl-CoA => TG(a-21:0/15:0/i-14:0) + Coenzyme A
DG(a-21:0/15:0/0:0) + Isopentadecanoyl-CoA => TG(a-21:0/15:0/i-15:0) + Coenzyme A
DG(a-21:0/15:0/0:0) + Isohexadecanoyl-CoA => TG(a-21:0/15:0/i-16:0) + Coenzyme A
DG(a-21:0/15:0/0:0) + Isoheptadecanoyl-CoA => TG(a-21:0/15:0/i-17:0) + Coenzyme A
DG(a-21:0/15:0/0:0) + Isooctadecanoyl-CoA => TG(a-21:0/15:0/i-18:0) + Coenzyme A
DG(a-21:0/15:0/0:0) + Isononadecanoyl-CoA => TG(a-21:0/15:0/i-19:0) + Coenzyme A
DG(a-21:0/15:0/0:0) + Isoeicosanoyl-CoA => TG(a-21:0/15:0/i-20:0) + Coenzyme A
DG(a-21:0/15:0/0:0) + Isoheneicosanoyl-CoA => TG(a-21:0/15:0/i-21:0) + Coenzyme A
DG(a-21:0/15:0/0:0) + Isodocosanoyl-CoA => TG(a-21:0/15:0/i-22:0) + Coenzyme A
DG(a-21:0/15:0/0:0) + Isotetracosanoyl-CoA => TG(a-21:0/15:0/i-24:0) + Coenzyme A
DG(a-21:0/16:0/0:0) + Palmityl-CoA => TG(a-21:0/16:0/16:0) + Coenzyme A
DG(a-21:0/16:0/0:0) + Heptadecanoyl-CoA => TG(a-21:0/16:0/17:0) + Coenzyme A
DG(a-21:0/16:0/0:0) + Stearoyl-CoA => TG(a-21:0/16:0/18:0) + Coenzyme A
DG(a-21:0/16:0/0:0) + Anteisotridecanoyl-CoA => TG(a-21:0/16:0/a-13:0) + Coenzyme A
DG(a-21:0/16:0/0:0) + Anteisopentadecanoyl-CoA => TG(a-21:0/16:0/a-15:0) + Coenzyme A
DG(a-21:0/16:0/0:0) + Anteisoheptadecanoyl-CoA => TG(a-21:0/16:0/a-17:0) + Coenzyme A
DG(a-21:0/16:0/0:0) + Anteisopentacosanoyl-CoA => TG(a-21:0/16:0/a-25:0) + Coenzyme A
DG(a-21:0/16:0/0:0) + Isododecanoyl-CoA => TG(a-21:0/16:0/i-12:0) + Coenzyme A
DG(a-21:0/16:0/0:0) + Isotridecanoyl-CoA => TG(a-21:0/16:0/i-13:0) + Coenzyme A
DG(a-21:0/16:0/0:0) + Isotetradecanoyl-CoA => TG(a-21:0/16:0/i-14:0) + Coenzyme A
DG(a-21:0/16:0/0:0) + Isopentadecanoyl-CoA => TG(a-21:0/16:0/i-15:0) + Coenzyme A
DG(a-21:0/16:0/0:0) + Isohexadecanoyl-CoA => TG(a-21:0/16:0/i-16:0) + Coenzyme A
DG(a-21:0/16:0/0:0) + Isoheptadecanoyl-CoA => TG(a-21:0/16:0/i-17:0) + Coenzyme A
DG(a-21:0/16:0/0:0) + Isooctadecanoyl-CoA => TG(a-21:0/16:0/i-18:0) + Coenzyme A
DG(a-21:0/16:0/0:0) + Isononadecanoyl-CoA => TG(a-21:0/16:0/i-19:0) + Coenzyme A
DG(a-21:0/16:0/0:0) + Isoeicosanoyl-CoA => TG(a-21:0/16:0/i-20:0) + Coenzyme A
DG(a-21:0/16:0/0:0) + Isoheneicosanoyl-CoA => TG(a-21:0/16:0/i-21:0) + Coenzyme A
DG(a-21:0/16:0/0:0) + Isodocosanoyl-CoA => TG(a-21:0/16:0/i-22:0) + Coenzyme A
DG(a-21:0/16:0/0:0) + Isotetracosanoyl-CoA => TG(a-21:0/16:0/i-24:0) + Coenzyme A
DG(a-21:0/17:0/0:0) + Heptadecanoyl-CoA => TG(a-21:0/17:0/17:0) + Coenzyme A
DG(a-21:0/17:0/0:0) + Stearoyl-CoA => TG(a-21:0/17:0/18:0) + Coenzyme A
DG(a-21:0/17:0/0:0) + Anteisotridecanoyl-CoA => TG(a-21:0/17:0/a-13:0) + Coenzyme A
DG(a-21:0/17:0/0:0) + Anteisopentadecanoyl-CoA => TG(a-21:0/17:0/a-15:0) + Coenzyme A
DG(a-21:0/17:0/0:0) + Anteisoheptadecanoyl-CoA => TG(a-21:0/17:0/a-17:0) + Coenzyme A
DG(a-21:0/17:0/0:0) + Anteisopentacosanoyl-CoA => TG(a-21:0/17:0/a-25:0) + Coenzyme A
DG(a-21:0/17:0/0:0) + Isododecanoyl-CoA => TG(a-21:0/17:0/i-12:0) + Coenzyme A
DG(a-21:0/17:0/0:0) + Isotridecanoyl-CoA => TG(a-21:0/17:0/i-13:0) + Coenzyme A
DG(a-21:0/17:0/0:0) + Isotetradecanoyl-CoA => TG(a-21:0/17:0/i-14:0) + Coenzyme A
DG(a-21:0/17:0/0:0) + Isopentadecanoyl-CoA => TG(a-21:0/17:0/i-15:0) + Coenzyme A
DG(a-21:0/17:0/0:0) + Isohexadecanoyl-CoA => TG(a-21:0/17:0/i-16:0) + Coenzyme A
DG(a-21:0/17:0/0:0) + Isoheptadecanoyl-CoA => TG(a-21:0/17:0/i-17:0) + Coenzyme A
DG(a-21:0/17:0/0:0) + Isooctadecanoyl-CoA => TG(a-21:0/17:0/i-18:0) + Coenzyme A
DG(a-21:0/17:0/0:0) + Isononadecanoyl-CoA => TG(a-21:0/17:0/i-19:0) + Coenzyme A
DG(a-21:0/17:0/0:0) + Isoeicosanoyl-CoA => TG(a-21:0/17:0/i-20:0) + Coenzyme A
DG(a-21:0/17:0/0:0) + Isoheneicosanoyl-CoA => TG(a-21:0/17:0/i-21:0) + Coenzyme A
DG(a-21:0/17:0/0:0) + Isodocosanoyl-CoA => TG(a-21:0/17:0/i-22:0) + Coenzyme A
DG(a-21:0/17:0/0:0) + Isotetracosanoyl-CoA => TG(a-21:0/17:0/i-24:0) + Coenzyme A
DG(a-21:0/18:0/0:0) + Stearoyl-CoA => TG(a-21:0/18:0/18:0) + Coenzyme A
DG(a-21:0/18:0/0:0) + Anteisotridecanoyl-CoA => TG(a-21:0/18:0/a-13:0) + Coenzyme A
DG(a-21:0/18:0/0:0) + Anteisopentadecanoyl-CoA => TG(a-21:0/18:0/a-15:0) + Coenzyme A
DG(a-21:0/18:0/0:0) + Anteisoheptadecanoyl-CoA => TG(a-21:0/18:0/a-17:0) + Coenzyme A
DG(a-21:0/18:0/0:0) + Anteisopentacosanoyl-CoA => TG(a-21:0/18:0/a-25:0) + Coenzyme A
DG(a-21:0/18:0/0:0) + Isododecanoyl-CoA => TG(a-21:0/18:0/i-12:0) + Coenzyme A
DG(a-21:0/18:0/0:0) + Isotridecanoyl-CoA => TG(a-21:0/18:0/i-13:0) + Coenzyme A
DG(a-21:0/18:0/0:0) + Isotetradecanoyl-CoA => TG(a-21:0/18:0/i-14:0) + Coenzyme A
DG(a-21:0/18:0/0:0) + Isopentadecanoyl-CoA => TG(a-21:0/18:0/i-15:0) + Coenzyme A
DG(a-21:0/18:0/0:0) + Isohexadecanoyl-CoA => TG(a-21:0/18:0/i-16:0) + Coenzyme A
DG(a-21:0/18:0/0:0) + Isoheptadecanoyl-CoA => TG(a-21:0/18:0/i-17:0) + Coenzyme A
DG(a-21:0/18:0/0:0) + Isooctadecanoyl-CoA => TG(a-21:0/18:0/i-18:0) + Coenzyme A
DG(a-21:0/18:0/0:0) + Isononadecanoyl-CoA => TG(a-21:0/18:0/i-19:0) + Coenzyme A
DG(a-21:0/18:0/0:0) + Isoeicosanoyl-CoA => TG(a-21:0/18:0/i-20:0) + Coenzyme A
DG(a-21:0/18:0/0:0) + Isoheneicosanoyl-CoA => TG(a-21:0/18:0/i-21:0) + Coenzyme A
DG(a-21:0/18:0/0:0) + Isodocosanoyl-CoA => TG(a-21:0/18:0/i-22:0) + Coenzyme A
DG(a-21:0/18:0/0:0) + Isotetracosanoyl-CoA => TG(a-21:0/18:0/i-24:0) + Coenzyme A
DG(a-21:0/a-13:0/0:0) + Anteisotridecanoyl-CoA => TG(a-21:0/a-13:0/a-13:0) + Coenzyme A
DG(a-21:0/a-13:0/0:0) + Anteisopentadecanoyl-CoA => TG(a-21:0/a-13:0/a-15:0) + Coenzyme A
DG(a-21:0/a-13:0/0:0) + Anteisoheptadecanoyl-CoA => TG(a-21:0/a-13:0/a-17:0) + Coenzyme A
DG(a-21:0/a-13:0/0:0) + Anteisopentacosanoyl-CoA => TG(a-21:0/a-13:0/a-25:0) + Coenzyme A
DG(a-21:0/a-13:0/0:0) + Isododecanoyl-CoA => TG(a-21:0/a-13:0/i-12:0) + Coenzyme A
DG(a-21:0/a-13:0/0:0) + Isotridecanoyl-CoA => TG(a-21:0/a-13:0/i-13:0) + Coenzyme A
DG(a-21:0/a-13:0/0:0) + Isotetradecanoyl-CoA => TG(a-21:0/a-13:0/i-14:0) + Coenzyme A
DG(a-21:0/a-13:0/0:0) + Isopentadecanoyl-CoA => TG(a-21:0/a-13:0/i-15:0) + Coenzyme A
DG(a-21:0/a-13:0/0:0) + Isoheptadecanoyl-CoA => TG(a-21:0/a-13:0/i-17:0) + Coenzyme A
DG(a-21:0/a-13:0/0:0) + Isooctadecanoyl-CoA => TG(a-21:0/a-13:0/i-18:0) + Coenzyme A
DG(a-21:0/a-13:0/0:0) + Isononadecanoyl-CoA => TG(a-21:0/a-13:0/i-19:0) + Coenzyme A
DG(a-21:0/a-13:0/0:0) + Isoeicosanoyl-CoA => TG(a-21:0/a-13:0/i-20:0) + Coenzyme A
DG(a-21:0/a-13:0/0:0) + Isoheneicosanoyl-CoA => TG(a-21:0/a-13:0/i-21:0) + Coenzyme A
DG(a-21:0/a-13:0/0:0) + Isodocosanoyl-CoA => TG(a-21:0/a-13:0/i-22:0) + Coenzyme A
DG(a-21:0/a-13:0/0:0) + Isotetracosanoyl-CoA => TG(a-21:0/a-13:0/i-24:0) + Coenzyme A
DG(a-21:0/a-15:0/0:0) + Anteisopentadecanoyl-CoA => TG(a-21:0/a-15:0/a-15:0) + Coenzyme A
DG(a-21:0/a-15:0/0:0) + Anteisoheptadecanoyl-CoA => TG(a-21:0/a-15:0/a-17:0) + Coenzyme A
DG(a-21:0/a-15:0/0:0) + Anteisopentacosanoyl-CoA => TG(a-21:0/a-15:0/a-25:0) + Coenzyme A
DG(a-21:0/a-15:0/0:0) + Isododecanoyl-CoA => TG(a-21:0/a-15:0/i-12:0) + Coenzyme A
DG(a-21:0/a-15:0/0:0) + Isotridecanoyl-CoA => TG(a-21:0/a-15:0/i-13:0) + Coenzyme A
DG(a-21:0/a-15:0/0:0) + Isotetradecanoyl-CoA => TG(a-21:0/a-15:0/i-14:0) + Coenzyme A
DG(a-21:0/a-15:0/0:0) + Isopentadecanoyl-CoA => TG(a-21:0/a-15:0/i-15:0) + Coenzyme A
DG(a-21:0/a-15:0/0:0) + Isohexadecanoyl-CoA => TG(a-21:0/a-15:0/i-16:0) + Coenzyme A
DG(a-21:0/a-15:0/0:0) + Isoheptadecanoyl-CoA => TG(a-21:0/a-15:0/i-17:0) + Coenzyme A
DG(a-21:0/a-15:0/0:0) + Isooctadecanoyl-CoA => TG(a-21:0/a-15:0/i-18:0) + Coenzyme A
DG(a-21:0/a-15:0/0:0) + Isononadecanoyl-CoA => TG(a-21:0/a-15:0/i-19:0) + Coenzyme A
DG(a-21:0/a-15:0/0:0) + Isoeicosanoyl-CoA => TG(a-21:0/a-15:0/i-20:0) + Coenzyme A
DG(a-21:0/a-15:0/0:0) + Isoheneicosanoyl-CoA => TG(a-21:0/a-15:0/i-21:0) + Coenzyme A
DG(a-21:0/a-15:0/0:0) + Isodocosanoyl-CoA => TG(a-21:0/a-15:0/i-22:0) + Coenzyme A
DG(a-21:0/a-15:0/0:0) + Isotetracosanoyl-CoA => TG(a-21:0/a-15:0/i-24:0) + Coenzyme A
DG(a-21:0/a-17:0/0:0) + Anteisoheptadecanoyl-CoA => TG(a-21:0/a-17:0/a-17:0) + Coenzyme A
DG(a-21:0/a-17:0/0:0) + Anteisopentacosanoyl-CoA => TG(a-21:0/a-17:0/a-25:0) + Coenzyme A
DG(a-21:0/a-17:0/0:0) + Isododecanoyl-CoA => TG(a-21:0/a-17:0/i-12:0) + Coenzyme A
DG(a-21:0/a-17:0/0:0) + Isotridecanoyl-CoA => TG(a-21:0/a-17:0/i-13:0) + Coenzyme A
DG(a-21:0/a-17:0/0:0) + Isotetradecanoyl-CoA => TG(a-21:0/a-17:0/i-14:0) + Coenzyme A
DG(a-21:0/a-17:0/0:0) + Isopentadecanoyl-CoA => TG(a-21:0/a-17:0/i-15:0) + Coenzyme A
DG(a-21:0/a-17:0/0:0) + Isohexadecanoyl-CoA => TG(a-21:0/a-17:0/i-16:0) + Coenzyme A
DG(a-21:0/a-17:0/0:0) + Isoheptadecanoyl-CoA => TG(a-21:0/a-17:0/i-17:0) + Coenzyme A
DG(a-21:0/a-17:0/0:0) + Isooctadecanoyl-CoA => TG(a-21:0/a-17:0/i-18:0) + Coenzyme A
DG(a-21:0/a-17:0/0:0) + Isononadecanoyl-CoA => TG(a-21:0/a-17:0/i-19:0) + Coenzyme A
DG(a-21:0/a-17:0/0:0) + Isoeicosanoyl-CoA => TG(a-21:0/a-17:0/i-20:0) + Coenzyme A
DG(a-21:0/a-17:0/0:0) + Isoheneicosanoyl-CoA => TG(a-21:0/a-17:0/i-21:0) + Coenzyme A
DG(a-21:0/a-17:0/0:0) + Isodocosanoyl-CoA => TG(a-21:0/a-17:0/i-22:0) + Coenzyme A
DG(a-21:0/a-17:0/0:0) + Isotetracosanoyl-CoA => TG(a-21:0/a-17:0/i-24:0) + Coenzyme A
DG(a-21:0/a-21:0/0:0) + Lauroyl-CoA => TG(a-21:0/a-21:0/12:0) + Coenzyme A
DG(a-21:0/a-21:0/0:0) + Tridecanoyl-CoA => TG(a-21:0/a-21:0/13:0) + Coenzyme A
DG(a-21:0/a-21:0/0:0) + Tetradecanoyl-CoA  => TG(a-21:0/a-21:0/14:0) + Coenzyme A
DG(a-21:0/a-21:0/0:0) + Pentadecanoyl-CoA => TG(a-21:0/a-21:0/15:0) + Coenzyme A
DG(a-21:0/a-21:0/0:0) + Palmityl-CoA => TG(a-21:0/a-21:0/16:0) + Coenzyme A
DG(a-21:0/a-21:0/0:0) + Heptadecanoyl-CoA => TG(a-21:0/a-21:0/17:0) + Coenzyme A
DG(a-21:0/a-21:0/0:0) + Stearoyl-CoA => TG(a-21:0/a-21:0/18:0) + Coenzyme A
DG(a-21:0/a-21:0/0:0) + Anteisotridecanoyl-CoA => TG(a-21:0/a-21:0/a-13:0) + Coenzyme A
DG(a-21:0/a-21:0/0:0) + Anteisopentadecanoyl-CoA => TG(a-21:0/a-21:0/a-15:0) + Coenzyme A
DG(a-21:0/a-21:0/0:0) + Anteisoheptadecanoyl-CoA => TG(a-21:0/a-21:0/a-17:0) + Coenzyme A
DG(a-21:0/a-21:0/0:0) + Anteisoheneicosanoyl-CoA => TG(a-21:0/a-21:0/a-21:0) + Coenzyme A
DG(a-21:0/a-21:0/0:0) + Anteisopentacosanoyl-CoA => TG(a-21:0/a-21:0/a-25:0) + Coenzyme A
DG(a-21:0/a-21:0/0:0) + Isododecanoyl-CoA => TG(a-21:0/a-21:0/i-12:0) + Coenzyme A
DG(a-21:0/a-21:0/0:0) + Isotridecanoyl-CoA => TG(a-21:0/a-21:0/i-13:0) + Coenzyme A
DG(a-21:0/a-21:0/0:0) + Isotetradecanoyl-CoA => TG(a-21:0/a-21:0/i-14:0) + Coenzyme A
DG(a-21:0/a-21:0/0:0) + Isopentadecanoyl-CoA => TG(a-21:0/a-21:0/i-15:0) + Coenzyme A
DG(a-21:0/a-21:0/0:0) + Isohexadecanoyl-CoA => TG(a-21:0/a-21:0/i-16:0) + Coenzyme A
DG(a-21:0/a-21:0/0:0) + Isoheptadecanoyl-CoA => TG(a-21:0/a-21:0/i-17:0) + Coenzyme A
DG(a-21:0/a-21:0/0:0) + Isooctadecanoyl-CoA => TG(a-21:0/a-21:0/i-18:0) + Coenzyme A
DG(a-21:0/a-21:0/0:0) + Isononadecanoyl-CoA => TG(a-21:0/a-21:0/i-19:0) + Coenzyme A
DG(a-21:0/a-21:0/0:0) + Isoeicosanoyl-CoA => TG(a-21:0/a-21:0/i-20:0) + Coenzyme A
DG(a-21:0/a-21:0/0:0) + Isoheneicosanoyl-CoA => TG(a-21:0/a-21:0/i-21:0) + Coenzyme A
DG(a-21:0/a-21:0/0:0) + Isodocosanoyl-CoA => TG(a-21:0/a-21:0/i-22:0) + Coenzyme A
DG(a-21:0/a-21:0/0:0) + Isotetracosanoyl-CoA => TG(a-21:0/a-21:0/i-24:0) + Coenzyme A
DG(a-21:0/a-25:0/0:0) + Anteisopentacosanoyl-CoA => TG(a-21:0/a-25:0/a-25:0) + Coenzyme A
DG(a-21:0/a-25:0/0:0) + Isododecanoyl-CoA => TG(a-21:0/a-25:0/i-12:0) + Coenzyme A
DG(a-21:0/a-25:0/0:0) + Isotridecanoyl-CoA => TG(a-21:0/a-25:0/i-13:0) + Coenzyme A
DG(a-21:0/a-25:0/0:0) + Isotetradecanoyl-CoA => TG(a-21:0/a-25:0/i-14:0) + Coenzyme A
DG(a-21:0/a-25:0/0:0) + Isopentadecanoyl-CoA => TG(a-21:0/a-25:0/i-15:0) + Coenzyme A
DG(a-21:0/a-25:0/0:0) + Isohexadecanoyl-CoA => TG(a-21:0/a-25:0/i-16:0) + Coenzyme A
DG(a-21:0/a-25:0/0:0) + Isoheptadecanoyl-CoA => TG(a-21:0/a-25:0/i-17:0) + Coenzyme A
DG(a-21:0/a-25:0/0:0) + Isooctadecanoyl-CoA => TG(a-21:0/a-25:0/i-18:0) + Coenzyme A
DG(a-21:0/a-25:0/0:0) + Isononadecanoyl-CoA => TG(a-21:0/a-25:0/i-19:0) + Coenzyme A
DG(a-21:0/a-25:0/0:0) + Isoeicosanoyl-CoA => TG(a-21:0/a-25:0/i-20:0) + Coenzyme A
DG(a-21:0/a-25:0/0:0) + Isoheneicosanoyl-CoA => TG(a-21:0/a-25:0/i-21:0) + Coenzyme A
DG(a-21:0/a-25:0/0:0) + Isodocosanoyl-CoA => TG(a-21:0/a-25:0/i-22:0) + Coenzyme A
DG(a-21:0/a-25:0/0:0) + Isotetracosanoyl-CoA => TG(a-21:0/a-25:0/i-24:0) + Coenzyme A
DG(a-21:0/i-12:0/0:0) + Isododecanoyl-CoA => TG(a-21:0/i-12:0/i-12:0) + Coenzyme A
DG(a-21:0/i-12:0/0:0) + Isotridecanoyl-CoA => TG(a-21:0/i-12:0/i-13:0) + Coenzyme A
DG(a-21:0/i-12:0/0:0) + Isotetradecanoyl-CoA => TG(a-21:0/i-12:0/i-14:0) + Coenzyme A
DG(a-21:0/i-12:0/0:0) + Isopentadecanoyl-CoA => TG(a-21:0/i-12:0/i-15:0) + Coenzyme A
DG(a-21:0/i-12:0/0:0) + Isohexadecanoyl-CoA => TG(a-21:0/i-12:0/i-16:0) + Coenzyme A
DG(a-21:0/i-12:0/0:0) + Isoheptadecanoyl-CoA => TG(a-21:0/i-12:0/i-17:0) + Coenzyme A
DG(a-21:0/i-12:0/0:0) + Isooctadecanoyl-CoA => TG(a-21:0/i-12:0/i-18:0) + Coenzyme A
DG(a-21:0/i-12:0/0:0) + Isononadecanoyl-CoA => TG(a-21:0/i-12:0/i-19:0) + Coenzyme A
DG(a-21:0/i-12:0/0:0) + Isoeicosanoyl-CoA => TG(a-21:0/i-12:0/i-20:0) + Coenzyme A
DG(a-21:0/i-12:0/0:0) + Isoheneicosanoyl-CoA => TG(a-21:0/i-12:0/i-21:0) + Coenzyme A
DG(a-21:0/i-12:0/0:0) + Isodocosanoyl-CoA => TG(a-21:0/i-12:0/i-22:0) + Coenzyme A
DG(a-21:0/i-12:0/0:0) + Isotetracosanoyl-CoA => TG(a-21:0/i-12:0/i-24:0) + Coenzyme A
DG(a-21:0/i-13:0/0:0) + Isotridecanoyl-CoA => TG(a-21:0/i-13:0/i-13:0) + Coenzyme A
DG(a-21:0/i-13:0/0:0) + Isotetradecanoyl-CoA => TG(a-21:0/i-13:0/i-14:0) + Coenzyme A
DG(a-21:0/i-13:0/0:0) + Isopentadecanoyl-CoA => TG(a-21:0/i-13:0/i-15:0) + Coenzyme A
DG(a-21:0/i-13:0/0:0) + Isohexadecanoyl-CoA => TG(a-21:0/i-13:0/i-16:0) + Coenzyme A
DG(a-21:0/i-13:0/0:0) + Isoheptadecanoyl-CoA => TG(a-21:0/i-13:0/i-17:0) + Coenzyme A
DG(a-21:0/i-13:0/0:0) + Isooctadecanoyl-CoA => TG(a-21:0/i-13:0/i-18:0) + Coenzyme A
DG(a-21:0/i-13:0/0:0) + Isononadecanoyl-CoA => TG(a-21:0/i-13:0/i-19:0) + Coenzyme A
DG(a-21:0/i-13:0/0:0) + Isoeicosanoyl-CoA => TG(a-21:0/i-13:0/i-20:0) + Coenzyme A
DG(a-21:0/i-13:0/0:0) + Isoheneicosanoyl-CoA => TG(a-21:0/i-13:0/i-21:0) + Coenzyme A
DG(a-21:0/i-13:0/0:0) + Isodocosanoyl-CoA => TG(a-21:0/i-13:0/i-22:0) + Coenzyme A
DG(a-21:0/i-13:0/0:0) + Isotetracosanoyl-CoA => TG(a-21:0/i-13:0/i-24:0) + Coenzyme A
DG(a-21:0/i-14:0/0:0) + Isotetradecanoyl-CoA => TG(a-21:0/i-14:0/i-14:0) + Coenzyme A
DG(a-21:0/i-14:0/0:0) + Isopentadecanoyl-CoA => TG(a-21:0/i-14:0/i-15:0) + Coenzyme A
DG(a-21:0/i-14:0/0:0) + Isohexadecanoyl-CoA => TG(a-21:0/i-14:0/i-16:0) + Coenzyme A
DG(a-21:0/i-14:0/0:0) + Isoheptadecanoyl-CoA => TG(a-21:0/i-14:0/i-17:0) + Coenzyme A
DG(a-21:0/i-14:0/0:0) + Isooctadecanoyl-CoA => TG(a-21:0/i-14:0/i-18:0) + Coenzyme A
DG(a-21:0/i-14:0/0:0) + Isononadecanoyl-CoA => TG(a-21:0/i-14:0/i-19:0) + Coenzyme A
DG(a-21:0/i-14:0/0:0) + Isoeicosanoyl-CoA => TG(a-21:0/i-14:0/i-20:0) + Coenzyme A
DG(a-21:0/i-14:0/0:0) + Isoheneicosanoyl-CoA => TG(a-21:0/i-14:0/i-21:0) + Coenzyme A
DG(a-21:0/i-14:0/0:0) + Isodocosanoyl-CoA => TG(a-21:0/i-14:0/i-22:0) + Coenzyme A
DG(a-21:0/i-14:0/0:0) + Isotetracosanoyl-CoA => TG(a-21:0/i-14:0/i-24:0) + Coenzyme A
DG(a-21:0/i-15:0/0:0) + Isopentadecanoyl-CoA => TG(a-21:0/i-15:0/i-15:0) + Coenzyme A
DG(a-21:0/i-15:0/0:0) + Isohexadecanoyl-CoA => TG(a-21:0/i-15:0/i-16:0) + Coenzyme A
DG(a-21:0/i-15:0/0:0) + Isoheptadecanoyl-CoA => TG(a-21:0/i-15:0/i-17:0) + Coenzyme A
DG(a-21:0/i-15:0/0:0) + Isooctadecanoyl-CoA => TG(a-21:0/i-15:0/i-18:0) + Coenzyme A
DG(a-21:0/i-15:0/0:0) + Isononadecanoyl-CoA => TG(a-21:0/i-15:0/i-19:0) + Coenzyme A
DG(a-21:0/i-15:0/0:0) + Isoeicosanoyl-CoA => TG(a-21:0/i-15:0/i-20:0) + Coenzyme A
DG(a-21:0/i-15:0/0:0) + Isoheneicosanoyl-CoA => TG(a-21:0/i-15:0/i-21:0) + Coenzyme A
DG(a-21:0/i-15:0/0:0) + Isodocosanoyl-CoA => TG(a-21:0/i-15:0/i-22:0) + Coenzyme A
DG(a-21:0/i-15:0/0:0) + Isotetracosanoyl-CoA => TG(a-21:0/i-15:0/i-24:0) + Coenzyme A
DG(a-21:0/i-16:0/0:0) + Anteisotridecanoyl-CoA => TG(a-21:0/i-16:0/a-13:0) + Coenzyme A
DG(a-21:0/i-16:0/0:0) + Isohexadecanoyl-CoA => TG(a-21:0/i-16:0/i-16:0) + Coenzyme A
DG(a-21:0/i-16:0/0:0) + Isoheptadecanoyl-CoA => TG(a-21:0/i-16:0/i-17:0) + Coenzyme A
DG(a-21:0/i-16:0/0:0) + Isooctadecanoyl-CoA => TG(a-21:0/i-16:0/i-18:0) + Coenzyme A
DG(a-21:0/i-16:0/0:0) + Isononadecanoyl-CoA => TG(a-21:0/i-16:0/i-19:0) + Coenzyme A
DG(a-21:0/i-16:0/0:0) + Isoeicosanoyl-CoA => TG(a-21:0/i-16:0/i-20:0) + Coenzyme A
DG(a-21:0/i-16:0/0:0) + Isoheneicosanoyl-CoA => TG(a-21:0/i-16:0/i-21:0) + Coenzyme A
DG(a-21:0/i-16:0/0:0) + Isodocosanoyl-CoA => TG(a-21:0/i-16:0/i-22:0) + Coenzyme A
DG(a-21:0/i-16:0/0:0) + Isotetracosanoyl-CoA => TG(a-21:0/i-16:0/i-24:0) + Coenzyme A
DG(a-21:0/i-17:0/0:0) + Isoheptadecanoyl-CoA => TG(a-21:0/i-17:0/i-17:0) + Coenzyme A
DG(a-21:0/i-17:0/0:0) + Isooctadecanoyl-CoA => TG(a-21:0/i-17:0/i-18:0) + Coenzyme A
DG(a-21:0/i-17:0/0:0) + Isononadecanoyl-CoA => TG(a-21:0/i-17:0/i-19:0) + Coenzyme A
DG(a-21:0/i-17:0/0:0) + Isoeicosanoyl-CoA => TG(a-21:0/i-17:0/i-20:0) + Coenzyme A
DG(a-21:0/i-17:0/0:0) + Isoheneicosanoyl-CoA => TG(a-21:0/i-17:0/i-21:0) + Coenzyme A
DG(a-21:0/i-17:0/0:0) + Isodocosanoyl-CoA => TG(a-21:0/i-17:0/i-22:0) + Coenzyme A
DG(a-21:0/i-17:0/0:0) + Isotetracosanoyl-CoA => TG(a-21:0/i-17:0/i-24:0) + Coenzyme A
DG(a-21:0/i-18:0/0:0) + Isooctadecanoyl-CoA => TG(a-21:0/i-18:0/i-18:0) + Coenzyme A
DG(a-21:0/i-18:0/0:0) + Isononadecanoyl-CoA => TG(a-21:0/i-18:0/i-19:0) + Coenzyme A
DG(a-21:0/i-18:0/0:0) + Isoeicosanoyl-CoA => TG(a-21:0/i-18:0/i-20:0) + Coenzyme A
DG(a-21:0/i-18:0/0:0) + Isoheneicosanoyl-CoA => TG(a-21:0/i-18:0/i-21:0) + Coenzyme A
DG(a-21:0/i-18:0/0:0) + Isodocosanoyl-CoA => TG(a-21:0/i-18:0/i-22:0) + Coenzyme A
DG(a-21:0/i-18:0/0:0) + Isotetracosanoyl-CoA => TG(a-21:0/i-18:0/i-24:0) + Coenzyme A
DG(a-21:0/i-19:0/0:0) + Isononadecanoyl-CoA => TG(a-21:0/i-19:0/i-19:0) + Coenzyme A
DG(a-21:0/i-19:0/0:0) + Isoeicosanoyl-CoA => TG(a-21:0/i-19:0/i-20:0) + Coenzyme A
DG(a-21:0/i-19:0/0:0) + Isoheneicosanoyl-CoA => TG(a-21:0/i-19:0/i-21:0) + Coenzyme A
DG(a-21:0/i-19:0/0:0) + Isodocosanoyl-CoA => TG(a-21:0/i-19:0/i-22:0) + Coenzyme A
DG(a-21:0/i-19:0/0:0) + Isotetracosanoyl-CoA => TG(a-21:0/i-19:0/i-24:0) + Coenzyme A
DG(a-21:0/i-20:0/0:0) + Isoeicosanoyl-CoA => TG(a-21:0/i-20:0/i-20:0) + Coenzyme A
DG(a-21:0/i-20:0/0:0) + Isoheneicosanoyl-CoA => TG(a-21:0/i-20:0/i-21:0) + Coenzyme A
DG(a-21:0/i-20:0/0:0) + Isodocosanoyl-CoA => TG(a-21:0/i-20:0/i-22:0) + Coenzyme A
DG(a-21:0/i-20:0/0:0) + Isotetracosanoyl-CoA => TG(a-21:0/i-20:0/i-24:0) + Coenzyme A
DG(a-21:0/i-21:0/0:0) + Isoheneicosanoyl-CoA => TG(a-21:0/i-21:0/i-21:0) + Coenzyme A
DG(a-21:0/i-21:0/0:0) + Isodocosanoyl-CoA => TG(a-21:0/i-21:0/i-22:0) + Coenzyme A
DG(a-21:0/i-21:0/0:0) + Isotetracosanoyl-CoA => TG(a-21:0/i-21:0/i-24:0) + Coenzyme A
DG(a-21:0/i-22:0/0:0) + Isodocosanoyl-CoA => TG(a-21:0/i-22:0/i-22:0) + Coenzyme A
DG(a-21:0/i-22:0/0:0) + Isotetracosanoyl-CoA => TG(a-21:0/i-22:0/i-24:0) + Coenzyme A
DG(a-21:0/i-24:0/0:0) + Isotetracosanoyl-CoA => TG(a-21:0/i-24:0/i-24:0) + Coenzyme A
DG(a-25:0/12:0/0:0) + Lauroyl-CoA => TG(a-25:0/12:0/12:0) + Coenzyme A
DG(a-25:0/12:0/0:0) + Tridecanoyl-CoA => TG(a-25:0/12:0/13:0) + Coenzyme A
DG(a-25:0/12:0/0:0) + Tetradecanoyl-CoA  => TG(a-25:0/12:0/14:0) + Coenzyme A
DG(a-25:0/12:0/0:0) + Pentadecanoyl-CoA => TG(a-25:0/12:0/15:0) + Coenzyme A
DG(a-25:0/12:0/0:0) + Palmityl-CoA => TG(a-25:0/12:0/16:0) + Coenzyme A
DG(a-25:0/12:0/0:0) + Heptadecanoyl-CoA => TG(a-25:0/12:0/17:0) + Coenzyme A
DG(a-25:0/12:0/0:0) + Stearoyl-CoA => TG(a-25:0/12:0/18:0) + Coenzyme A
DG(a-25:0/12:0/0:0) + Anteisotridecanoyl-CoA => TG(a-25:0/12:0/a-13:0) + Coenzyme A
DG(a-25:0/12:0/0:0) + Anteisopentadecanoyl-CoA => TG(a-25:0/12:0/a-15:0) + Coenzyme A
DG(a-25:0/12:0/0:0) + Anteisoheptadecanoyl-CoA => TG(a-25:0/12:0/a-17:0) + Coenzyme A
DG(a-25:0/12:0/0:0) + Isododecanoyl-CoA => TG(a-25:0/12:0/i-12:0) + Coenzyme A
DG(a-25:0/12:0/0:0) + Isotridecanoyl-CoA => TG(a-25:0/12:0/i-13:0) + Coenzyme A
DG(a-25:0/12:0/0:0) + Isotetradecanoyl-CoA => TG(a-25:0/12:0/i-14:0) + Coenzyme A
DG(a-25:0/12:0/0:0) + Isopentadecanoyl-CoA => TG(a-25:0/12:0/i-15:0) + Coenzyme A
DG(a-25:0/12:0/0:0) + Isohexadecanoyl-CoA => TG(a-25:0/12:0/i-16:0) + Coenzyme A
DG(a-25:0/12:0/0:0) + Isoheptadecanoyl-CoA => TG(a-25:0/12:0/i-17:0) + Coenzyme A
DG(a-25:0/12:0/0:0) + Isooctadecanoyl-CoA => TG(a-25:0/12:0/i-18:0) + Coenzyme A
DG(a-25:0/12:0/0:0) + Isononadecanoyl-CoA => TG(a-25:0/12:0/i-19:0) + Coenzyme A
DG(a-25:0/12:0/0:0) + Isoeicosanoyl-CoA => TG(a-25:0/12:0/i-20:0) + Coenzyme A
DG(a-25:0/12:0/0:0) + Isoheneicosanoyl-CoA => TG(a-25:0/12:0/i-21:0) + Coenzyme A
DG(a-25:0/12:0/0:0) + Isodocosanoyl-CoA => TG(a-25:0/12:0/i-22:0) + Coenzyme A
DG(a-25:0/12:0/0:0) + Isotetracosanoyl-CoA => TG(a-25:0/12:0/i-24:0) + Coenzyme A
DG(a-25:0/13:0/0:0) + Tridecanoyl-CoA => TG(a-25:0/13:0/13:0) + Coenzyme A
DG(a-25:0/13:0/0:0) + Tetradecanoyl-CoA  => TG(a-25:0/13:0/14:0) + Coenzyme A
DG(a-25:0/13:0/0:0) + Pentadecanoyl-CoA => TG(a-25:0/13:0/15:0) + Coenzyme A
DG(a-25:0/13:0/0:0) + Palmityl-CoA => TG(a-25:0/13:0/16:0) + Coenzyme A
DG(a-25:0/13:0/0:0) + Heptadecanoyl-CoA => TG(a-25:0/13:0/17:0) + Coenzyme A
DG(a-25:0/13:0/0:0) + Stearoyl-CoA => TG(a-25:0/13:0/18:0) + Coenzyme A
DG(a-25:0/13:0/0:0) + Anteisotridecanoyl-CoA => TG(a-25:0/13:0/a-13:0) + Coenzyme A
DG(a-25:0/13:0/0:0) + Anteisopentadecanoyl-CoA => TG(a-25:0/13:0/a-15:0) + Coenzyme A
DG(a-25:0/13:0/0:0) + Anteisoheptadecanoyl-CoA => TG(a-25:0/13:0/a-17:0) + Coenzyme A
DG(a-25:0/13:0/0:0) + Isododecanoyl-CoA => TG(a-25:0/13:0/i-12:0) + Coenzyme A
DG(a-25:0/13:0/0:0) + Isotridecanoyl-CoA => TG(a-25:0/13:0/i-13:0) + Coenzyme A
DG(a-25:0/13:0/0:0) + Isotetradecanoyl-CoA => TG(a-25:0/13:0/i-14:0) + Coenzyme A
DG(a-25:0/13:0/0:0) + Isopentadecanoyl-CoA => TG(a-25:0/13:0/i-15:0) + Coenzyme A
DG(a-25:0/13:0/0:0) + Isohexadecanoyl-CoA => TG(a-25:0/13:0/i-16:0) + Coenzyme A
DG(a-25:0/13:0/0:0) + Isoheptadecanoyl-CoA => TG(a-25:0/13:0/i-17:0) + Coenzyme A
DG(a-25:0/13:0/0:0) + Isooctadecanoyl-CoA => TG(a-25:0/13:0/i-18:0) + Coenzyme A
DG(a-25:0/13:0/0:0) + Isononadecanoyl-CoA => TG(a-25:0/13:0/i-19:0) + Coenzyme A

Enzyme or complex: Diacylglycerol O-acyltransferase (Diacylglycerol O-acyltransferase 1, DGAT1, UniProt Q8MK44) (part 29 of 33)